Rhodosporidium toruloides-GEM_v1.3.0 (ranaabarghout/kinGEMs): Biosynthesis of secondary metabolites (part 1 of 3)
Organism: Rhodotorula toruloides NP11
391 reactions and 240 genes.
The model file names no subsystems; reactions are grouped by the subsystem or pathway that their identifiers have in BiGG, VMH, KEGG or MetaCyc, so a group may be only a fragment of its pathway.

1. 2-dehydropantoate 2-reductase (r_0019), EC 1.1.1.169
   2-dehydropantoate + H+ + NADPH -> (R)-pantoate + NADP(+)  (cytoplasm)
   Genes: RHTO_01031
   Note: Identified from homology, manual curation

2. pantothenate synthase (r_0843), EC 6.3.2.1
   (R)-pantoate + ATP + beta-alanine -> (R)-pantothenate + AMP + diphosphate + H+  (cytoplasm)
   Genes: RHTO_03426
   Note: Included by getModelFromHomology

3. aldehyde dehydrogenase (acetaldehyde, NADP) (r_0173), EC 1.2.1.4
   acetaldehyde + H2O + NADP(+) -> acetate + 2 H+ + NADPH  (cytoplasm)
   Genes: RHTO_04310 or RHTO_04425 or RHTO_05838
   Note: Included by getModelFromHomology

4. acetyl-CoA synthetase (r_0112), EC 6.2.1.1
   acetate + ATP + CoA -> acetyl-CoA + AMP + diphosphate  (cytoplasm)
   Genes: RHTO_08027
   Note: Included by getModelFromHomology

5. 2-isopropylmalate synthase (r_0024), EC 2.3.3.13
   3-methyl-2-oxobutanoate + acetyl-CoA + H2O -> 2-isopropylmalate + CoA + H+  (cytoplasm)
   Genes: RHTO_03109
   Note: Included by getModelFromHomology

6. acetyl-CoA C-acetyltransferase (r_0103), EC 2.3.1.9
   2 acetyl-CoA -> acetoacetyl-CoA + CoA  (cytoplasm)
   Genes: RHTO_02048
   Note: Included by getModelFromHomology

7. hydroxymethylglutaryl CoA synthase (r_0559), EC 2.3.3.10
   acetoacetyl-CoA + acetyl-CoA + H2O -> 3-hydroxy-3-methylglutaryl-CoA + CoA + H+  (cytoplasm)
   Genes: RHTO_02305
   Note: Included by getModelFromHomology

8. hydroxymethylglutaryl CoA reductase (r_0558), EC 1.1.1.34
   3-hydroxy-3-methylglutaryl-CoA + 2 H+ + 2 NADPH -> (R)-mevalonate + CoA + 2 NADP(+)  (cytoplasm)
   Genes: RHTO_04045
   Note: Included by getModelFromHomology

9. mevalonate kinase (atp) (r_0735), EC 2.7.1.36
   (R)-mevalonate + ATP -> (R)-5-phosphomevalonic acid + ADP + H+  (cytoplasm)
   Genes: RHTO_02122
   Note: Identified by MENECO to produce biomass components

10. phosphomevalonate kinase (r_0904), EC 2.7.4.2
   (R)-5-phosphomevalonic acid + ATP -> (R)-5-diphosphomevalonic acid + ADP  (cytoplasm)
   Genes: RHTO_02073
   Note: Included by getModelFromHomology

11. mevalonate pyrophoshate decarboxylase (r_0739), EC 4.1.1.33
   (R)-5-diphosphomevalonic acid + ATP -> ADP + CO2 + isopentenyl diphosphate + phosphate  (cytoplasm)
   Genes: RHTO_06005
   Note: Included by getModelFromHomology

12. dimethylallyltranstransferase (r_0355), EC 2.5.1.1, 2.5.1.10
   isopentenyl diphosphate + prenyl diphosphate(3-) -> diphosphate + geranyl diphosphate  (cytoplasm)
   Genes: RHTO_01660
   Note: Included by getModelFromHomology

13. geranyltranstransferase (r_0462), EC 2.5.1.1, 2.5.1.10
   geranyl diphosphate + isopentenyl diphosphate -> farnesyl diphosphate + diphosphate  (cytoplasm)
   Genes: RHTO_01660
   Note: Included by getModelFromHomology

14. farnesyltranstransferase (r_0373), EC 2.5.1.-, 2.5.1.1, 2.5.1.10, 2.5.1.29
   farnesyl diphosphate + isopentenyl diphosphate -> geranylgeranyl diphosphate + diphosphate  (cytoplasm)
   Genes: RHTO_02504
   Note: Included by getModelFromHomology

15. squalene synthase (r_1012), EC 2.5.1.21
   2 farnesyl diphosphate + H+ + NADPH -> 2 diphosphate + NADP(+) + squalene  (cytoplasm)
   Genes: RHTO_02590
   Note: Included by getModelFromHomology

16. aldehyde dehydrogenase (indole-3-acetaldehyde, NADP) (r_0177), EC 1.2.1.4
   H2O + indol-3-ylacetaldehyde + NADP(+) -> 2 H+ + indole-3-acetate + NADPH  (cytoplasm)
   Genes: RHTO_04310 or RHTO_04425 or RHTO_05838
   Note: Included by getModelFromHomology

17. glucose 6-phosphate dehydrogenase (r_0466), EC 1.1.1.49
   D-glucose 6-phosphate + NADP(+) -> 6-O-phosphono-D-glucono-1,5-lactone + H+ + NADPH  (cytoplasm)
   Genes: RHTO_07853
   Note: Included by getModelFromHomology

18. 6-phosphogluconolactonase (r_0091), EC 3.1.1.31
   6-O-phosphono-D-glucono-1,5-lactone + H2O -> 6-phospho-D-gluconate + H+  (cytoplasm)
   Genes: RHTO_07939
   Note: Included by getModelFromHomology

19. phosphogluconate dehydrogenase (r_0889), EC 1.1.1.44
   6-phospho-D-gluconate + NADP(+) -> CO2 + D-ribulose 5-phosphate + NADPH  (cytoplasm)
   Genes: RHTO_02788
   Note: Included by getModelFromHomology

20. 3,4-dihydroxy-2-butanone-4-phosphate synthase (r_0038), EC 4.1.99.12
   D-ribulose 5-phosphate -> 2-hydroxy-3-oxobutyl phosphate + formate + H+  (cytoplasm)
   Genes: RHTO_05534
   Note: Included by getModelFromHomology

21. riboflavin synthase (r_0967), EC 2.5.1.78
   2-hydroxy-3-oxobutyl phosphate + 5-amino-6-(D-ribitylamino)uracil -> 6,7-dimethyl-8-(1-D-ribityl)lumazine + 2 H2O + phosphate  (cytoplasm)
   Genes: RHTO_04229
   Note: Included by getModelFromHomology

22. riboflavin synthase (r_0968), EC 2.5.1.9
   2 6,7-dimethyl-8-(1-D-ribityl)lumazine -> 5-amino-6-(D-ribitylamino)uracil + riboflavin  (cytoplasm)
   Genes: RHTO_04903
   Note: Included by getModelFromHomology

23. riboflavin kinase (r_0965), EC 2.7.1.26
   ATP + riboflavin -> ADP + FMN + H+  (cytoplasm)
   Genes: RHTO_01320
   Note: Included by getModelFromHomology

24. FMN adenylyltransferase (r_0440), EC 2.7.7.2
   ATP + FMN + H+ -> diphosphate + FAD  (cytoplasm)
   Genes: RHTO_00614
   Note: Included by getModelFromHomology

25. ribose-5-phosphate isomerase (r_0982), EC 5.3.1.6
   D-ribulose 5-phosphate -> ribose-5-phosphate  (cytoplasm)
   Genes: RHTO_06311
   Note: Included by getModelFromHomology

26. phosphoribosylpyrophosphate synthetase (r_0916), EC 2.7.6.1
   ATP + ribose-5-phosphate -> AMP + H+ + PRPP  (cytoplasm)
   Genes: RHTO_02591 or RHTO_04328
   Note: Included by getModelFromHomology

27. anthranilate phosphoribosyltransferase (r_0202), EC 2.4.2.18
   anthranilate + PRPP -> diphosphate + N-(5-phospho-beta-D-ribosyl)anthranilate  (cytoplasm)
   Genes: RHTO_07763
   Note: Included by getModelFromHomology

28. phosphoribosylanthranilate isomerase (r_0913), EC 5.3.1.24
   N-(5-phospho-beta-D-ribosyl)anthranilate -> 1-(2-carboxyphenylamino)-1-deoxy-D-ribulose 5-phosphate  (cytoplasm)
   Genes: RHTO_02564
   Note: Identified from homology to Yarrowia lipolytica

29. indole-3-glycerol-phosphate synthase (r_0566), EC 4.1.1.48, 4.1.3.27
   1-(2-carboxyphenylamino)-1-deoxy-D-ribulose 5-phosphate + H+ -> 1-C-(indol-3-yl)glycerol 3-phosphate + CO2 + H2O  (cytoplasm)
   Genes: RHTO_02564
   Note: Included by getModelFromHomology

30. tryptophan synthase (indoleglycerol phosphate) (r_1055), EC 4.2.1.20
   1-C-(indol-3-yl)glycerol 3-phosphate + L-serine -> glyceraldehyde 3-phosphate + H2O + L-tryptophan  (cytoplasm)
   Genes: RHTO_04213 or RHTO_04214
   Note: Included by getModelFromHomology

31. glyceraldehyde-3-phosphate dehydrogenase (r_0486), EC 1.2.1.12
   glyceraldehyde 3-phosphate + NAD + phosphate -> 1,3-bisphospho-D-glycerate + H+ + NADH  (cytoplasm)
   Genes: RHTO0S_19e00408g or RHTO_01292 or RHTO_03746
   Note: Included by getModelFromHomology

32. diphosphoglyceromutase (r_0356), EC 5.4.2.11
   1,3-bisphospho-D-glycerate -> 2,3-bisphospho-D-glyceric acid + H+  (cytoplasm)
   Genes: RHTO_07773
   Note: Included by getModelFromHomology

33. phosphoglycerate kinase (r_0892), EC 2.7.2.3
   1,3-bisphospho-D-glycerate + ADP -> 3-phosphonato-D-glycerate(3-) + ATP  (cytoplasm)
   Genes: RHTO0S_30e00254g or RHTO_00033
   Note: Included by getModelFromHomology

34. phosphoglycerate mutase (r_0893), EC 5.4.2.11
   3-phosphonato-D-glycerate(3-) -> 2-phospho-D-glyceric acid  (cytoplasm)
   Genes: RHTO_04793 or RHTO_07535 or RHTO_07773
   Note: Included by getModelFromHomology

35. enolase (r_0366), EC 4.2.1.11
   2-phospho-D-glyceric acid -> H2O + phosphoenolpyruvate  (cytoplasm)
   Genes: RHTO_00323
   Note: Included by getModelFromHomology

36. 3-deoxy-D-arabino-heptulosonate 7-phosphate synthetase (r_0042), EC 2.5.1.54
   D-erythrose 4-phosphate + H2O + phosphoenolpyruvate -> 7-phospho-2-dehydro-3-deoxy-D-arabino-heptonic acid + phosphate  (cytoplasm)
   Genes: RHTO_02272 or RHTO_03757
   Note: Included by getModelFromHomology

37. 3-dehydroquinate synthase (r_0040), EC 1.1.1.25, 2.5.1.19, 2.7.1.71, 4.2.1.10, 4.2.3.4
   7-phospho-2-dehydro-3-deoxy-D-arabino-heptonic acid -> 3-dehydroquinate + phosphate  (cytoplasm)
   Genes: RHTO_01057
   Note: Included by getModelFromHomology

38. 3-dehydroquinate dehydratase (r_0039), EC 1.1.1.25, 2.5.1.19, 2.7.1.71, 4.2.1.10, 4.2.3.4
   3-dehydroquinate -> 3-dehydroshikimate + H2O  (cytoplasm)
   Genes: RHTO_01057
   Note: Included by getModelFromHomology

39. shikimate dehydrogenase (r_0996), EC 1.1.1.25, 2.5.1.19, 2.7.1.71, 4.2.1.10, 4.2.3.4
   3-dehydroshikimate + H+ + NADPH -> NADP(+) + shikimate  (cytoplasm)
   Genes: RHTO_01057
   Note: Included by getModelFromHomology

40. isocitrate dehydrogenase (NADP) (r_0659), EC 1.1.1.42
   isocitrate + NADP(+) -> 2-oxoglutarate + CO2 + NADPH  (cytoplasm)
   Genes: RHTO_04315
   Note: Included by getModelFromHomology

41. aspartate transaminase (r_0216), EC 2.6.1.1
   2-oxoglutarate + L-aspartate -> L-glutamate + oxaloacetate  (cytoplasm)
   Genes: RHTO_00425
   Note: Included by getModelFromHomology

42. 2-aminoadipate transaminase (r_0018), EC 2.6.1.39, 2.6.1.57, 2.6.1.7
   2-oxoadipic acid + L-glutamate -> 2-oxoglutarate + L-2-aminoadipate  (cytoplasm)
   Genes: RHTO_07353
   Note: Included by getModelFromHomology

43. glutamate synthase (NADH2) (r_0472), EC 1.4.1.14
   2-oxoglutarate + H+ + L-glutamine + NADH -> 2 L-glutamate + NAD  (cytoplasm)
   Genes: RHTO_00025
   Note: Included by getModelFromHomology

44. glutamate decarboxylase (r_0469), EC 4.1.1.15
   H+ + L-glutamate -> CO2 + gamma-aminobutyrate  (cytoplasm)
   Genes: RHTO_01440
   Note: Included by getModelFromHomology

45. glutamyl-tRNA synthetase (r_0479), EC 6.1.1.17
   ATP + L-glutamate + tRNA(Glu) -> AMP + diphosphate + Glu-tRNA(Glu)  (cytoplasm)
   Genes: RHTO_03621
   Note: Included by getModelFromHomology

46. histidinol-phosphate transaminase (r_0538), EC 2.6.1.9
   3-(imidazol-4-yl)-2-oxopropyl dihydrogen phosphate + L-glutamate -> 2-oxoglutarate + L-histidinol phosphate  (cytoplasm)
   Genes: RHTO_06254
   Note: Included by getModelFromHomology

47. isoleucine transaminase (r_0663), EC 2.6.1.42
   2-oxoglutarate + L-isoleucine -> (S)-3-methyl-2-oxopentanoate + L-glutamate  (cytoplasm)
   Genes: RHTO_05760
   Note: Included by getModelFromHomology

48. 3-methyl-2-oxopentanoate decarboxylase (r_0064), EC 4.1.1.-, 4.1.1.1, 4.1.1.43, 4.1.1.74
   (S)-3-methyl-2-oxopentanoate + H+ -> 2-methylbutanal + CO2  (cytoplasm)
   Genes: RHTO_00098
   Note: Included by getModelFromHomology

49. aldehyde dehydrogenase (2-methylbutanol, NAD) (r_0166), EC 1.1.1.-, 1.1.1.1, 1.1.1.284
   2-methylbutanal + H+ + NADH -> 2-methylbutanol + NAD  (cytoplasm)
   Genes: RHTO_03062 or RHTO_03098 or RHTO_03559
   Note: Included by getModelFromHomology

50. aldehyde dehydrogenase (2-methylbutanol, NADP) (r_0168), EC 1.1.1.-, 1.1.1.2
   2-methylbutanal + H+ + NADPH -> 2-methylbutanol + NADP(+)  (cytoplasm)
   Genes: RHTO_00641 or RHTO_01922 or RHTO_01930 or RHTO_03963 or RHTO_06555 or RHTO_07249 or RHTO_07889
   Note: Included by getModelFromHomology

51. prephenate dehydrogenase (NADP) (r_0939), EC 1.3.1.13
   NADP(+) + prephenate -> 3-(4-hydroxyphenyl)pyruvate + CO2 + NADPH  (cytoplasm)
   Genes: RHTO_05944
   Note: Included by getModelFromHomology

52. tyrosine transaminase (r_1063), EC 2.6.1.39, 2.6.1.57
   3-(4-hydroxyphenyl)pyruvate + L-glutamate -> 2-oxoglutarate + L-tyrosine  (cytoplasm)
   Genes: RHTO_00143 or RHTO_07034
   Note: Identified by MENECO to produce biomass components

53. L-erythro-4-hydroxyglutamate:2-oxoglutarate aminotransferase (r_0681), EC 2.6.1.1
   2-oxoglutarate + erythro-4-hydroxy-L-glutamic acid -> 4-hydroxy-2-oxoglutarate + L-glutamate  (cytoplasm)
   Genes: RHTO_00425
   Note: Included by getModelFromHomology

54. saccharopine dehydrogenase (NADP, L-glutamate forming) (r_0989), EC 1.5.1.10
   H+ + L-allysine + L-glutamate + NADPH -> H2O + L-saccharopine + NADP(+)  (cytoplasm)
   Genes: RHTO_04540
   Note: Included by getModelFromHomology

55. saccharopine dehydrogenase (NAD, L-lysine forming) (r_0988), EC 1.5.1.7
   H2O + L-saccharopine + NAD -> 2-oxoglutarate + H+ + L-lysine + NADH  (cytoplasm)
   Genes: RHTO_03579
   Note: Included by getModelFromHomology

56. leucine transaminase (r_0699), EC 2.6.1.42
   2-oxoglutarate + L-leucine -> 4-methyl-2-oxopentanoate + L-glutamate  (cytoplasm)
   Genes: RHTO_05760
   Note: Included by getModelFromHomology

57. 4-methyl-2-oxopentanoate decarboxylase (r_0072), EC 4.1.1.-
   4-methyl-2-oxopentanoate + H+ -> 3-methylbutanal + CO2  (cytoplasm)
   Genes: RHTO_00098
   Note: Identified from homology to Yarrowia lipolytica

58. aldehyde dehydrogenase (isoamyl alcohol, NAD) (r_0179), EC 1.1.1.-, 1.1.1.1, 1.1.1.284
   3-methylbutanal + H+ + NADH -> isoamylol + NAD  (cytoplasm)
   Genes: RHTO_03062 or RHTO_03098 or RHTO_03559
   Note: Included by getModelFromHomology

59. aldehyde dehydrogenase (isoamyl alcohol, NADP) (r_0181), EC 1.1.1.2
   3-methylbutanal + H+ + NADPH -> isoamylol + NADP(+)  (cytoplasm)
   Genes: RHTO_01922 or RHTO_01930 or RHTO_07249 or RHTO_07889
   Note: Included by getModelFromHomology

60. ornithine transaminase (r_0819), EC 2.6.1.13
   2-oxoglutarate + ornithine -> L-glutamate + L-glutamic 5-semialdehyde  (cytoplasm)
   Genes: RHTO_02358
   Note: Included by getModelFromHomology

61. phenylalanine transaminase (r_0851), EC 2.6.1.39, 2.6.1.57
   2-oxoglutarate + L-phenylalanine -> keto-phenylpyruvate + L-glutamate  (cytoplasm)
   Genes: RHTO_00143 or RHTO_07034
   Note: Identified by MENECO to produce biomass components

62. tryptophan transaminase (r_2118), EC 2.6.1.57, 2.6.1.7
   keto-phenylpyruvate + L-tryptophan -> indole-3-pyruvate + L-phenylalanine  (cytoplasm)
   Genes: RHTO_07034
   Note: Identified by MENECO to produce biomass components

63. indole-3-pyruvate decarboxylase (r_0567), EC 4.1.1.-, 4.1.1.1, 4.1.1.43, 4.1.1.74
   H+ + indole-3-pyruvate -> CO2 + indol-3-ylacetaldehyde  (cytoplasm)
   Genes: RHTO_00098
   Note: Included by getModelFromHomology

64. aldehyde dehydrogenase (tryptophol, NAD) (r_0186), EC 1.1.1.-, 1.1.1.1, 1.1.1.284
   H+ + indol-3-ylacetaldehyde + NADH -> NAD + tryptophol  (cytoplasm)
   Genes: RHTO_03062 or RHTO_03098 or RHTO_03559
   Note: Included by getModelFromHomology

65. phenylalanine transaminase (r_2117), EC 2.6.1.57, 2.6.1.7
   L-phenylalanine + pyruvate -> keto-phenylpyruvate + L-alanine  (cytoplasm)
   Genes: RHTO_07034
   Note: Identified by MENECO to produce biomass components

66. alanine glyoxylate aminotransferase (r_0156), EC 2.6.1.44
   glyoxylate + L-alanine -> L-glycine + pyruvate  (cytoplasm)
   Genes: RHTO_05191
   Note: Included by getModelFromHomology

67. phosphoribosylglycinamidine synthetase (r_0914), EC 6.3.3.1, 6.3.4.13
   5-phosphoribosylamine + ATP + L-glycine -> 5-phospho-ribosyl-glycineamide + ADP + H+ + phosphate  (cytoplasm)
   Genes: RHTO_01050
   Note: Included by getModelFromHomology

68. glycinamide ribotide transformylase (r_0499), EC 2.1.2.2
   10-formyl-THF + 5-phospho-ribosyl-glycineamide -> 5'-phosphoribosyl-N-formylglycineamide + H+ + THF  (cytoplasm)
   Genes: RHTO_01888
   Note: Included by getModelFromHomology

69. 5'-phosphoribosylformyl glycinamidine synthetase (r_0079), EC 6.3.5.3
   5'-phosphoribosyl-N-formylglycineamide + ATP + H2O + L-glutamine -> 5'-phosphoribosyl-N-formylglycineamidine + ADP + H+ + L-glutamate + phosphate  (cytoplasm)
   Genes: RHTO_02389
   Note: Included by getModelFromHomology

70. phopshoribosylaminoimidazole synthetase (r_0855), EC 6.3.3.1, 6.3.4.13
   5'-phosphoribosyl-N-formylglycineamidine + ATP -> 5'-phosphoribosyl-5-aminoimidazole + ADP + 2 H+ + phosphate  (cytoplasm)
   Genes: RHTO_01050
   Note: Included by getModelFromHomology

71. phosphoribosylaminoimidazole-carboxylase (r_0911), EC 4.1.1.21
   5'-phosphoribosyl-5-aminoimidazole + ATP + CO2 + H2O -> ADP + H+ + phosphate + phosphoribosyl-carboxy-aminoimidazole  (cytoplasm)
   Genes: RHTO_02297
   Note: Included by getModelFromHomology

72. phosphoribosyl amino imidazolesuccinocarbozamide synthetase (r_0908), EC 6.3.2.6
   ATP + L-aspartate + phosphoribosyl-carboxy-aminoimidazole -> 5'-phosphoribosyl-4-(N-succinocarboxamide)-5-aminoimidazole + ADP + H+ + phosphate  (cytoplasm)
   Genes: RHTO_04173
   Note: Included by getModelFromHomology

73. adenylosuccinate lyase (AICAR) (r_0151), EC 4.3.2.2
   5'-phosphoribosyl-4-(N-succinocarboxamide)-5-aminoimidazole -> AICAR + fumarate  (cytoplasm)
   Genes: RHTO_00111
   Note: Included by getModelFromHomology

74. phosphoribosylaminoimidazolecarboxamide formyltransferase (r_0912), EC 2.1.2.3, 3.5.4.10
   10-formyl-THF + AICAR -> phosphoribosyl-formamido-carboxamide + THF  (cytoplasm)
   Genes: RHTO_04819
   Note: Included by getModelFromHomology

75. inosine monophosphate cyclohydrolase (r_0570), EC 2.1.2.3, 3.5.4.10
   phosphoribosyl-formamido-carboxamide -> H2O + IMP  (cytoplasm)
   Genes: RHTO_04819
   Note: Included by getModelFromHomology

76. IMP dehydrogenase (r_0565), EC 1.1.1.205
   H2O + IMP + NAD -> H+ + NADH + xanthosine-5-phosphate  (cytoplasm)
   Genes: RHTO_05912
   Note: Included by getModelFromHomology

77. glycine hydroxymethyltransferase (r_0502), EC 2.1.2.1
   L-serine + THF -> 5,10-methylenetetrahydrofolate + H2O + L-glycine  (cytoplasm)
   Genes: RHTO_04131
   Note: Included by getModelFromHomology

78. fumarase, cytoplasmic (r_0452), EC 4.2.1.2
   fumarate + H2O -> (S)-malate  (cytoplasm)
   Genes: RHTO_05746
   Note: Included by getModelFromHomology

79. malate dehydrogenase, cytoplasmic (r_0714), EC 1.1.1.37
   (S)-malate + NAD -> H+ + NADH + oxaloacetate  (cytoplasm)
   Genes: RHTO_03745
   Note: Included by getModelFromHomology

80. phosphoenolpyruvate carboxykinase (r_0884), EC 4.1.1.49
   ATP + oxaloacetate -> ADP + CO2 + phosphoenolpyruvate  (cytoplasm)
   Genes: RHTO_07480
   Note: Included by getModelFromHomology

81. 3-phosphoshikimate 1-carboxyvinyltransferase (r_0065), EC 1.1.1.25, 2.5.1.19, 2.7.1.71, 4.2.1.10, 4.2.3.4
   3-phosphoshikimic acid + phosphoenolpyruvate -> 5-O-(1-carboxyvinyl)-3-phosphoshikimic acid + phosphate  (cytoplasm)
   Genes: RHTO_01057
   Note: Included by getModelFromHomology

82. chorismate synthase (r_0279), EC 4.2.3.5
   5-O-(1-carboxyvinyl)-3-phosphoshikimic acid -> chorismate + phosphate  (cytoplasm)
   Genes: RHTO_05784
   Note: Included by getModelFromHomology

83. anthranilate synthase (r_0203), EC 4.1.3.27
   chorismate + L-glutamine -> anthranilate + H+ + L-glutamate + pyruvate  (cytoplasm)
   Genes: RHTO_02730 and RHTO_02564
   Note: Included by getModelFromHomology

84. pyruvate decarboxylase (r_0959), EC 4.1.1.-, 4.1.1.1, 4.1.1.43, 4.1.1.74
   H+ + pyruvate -> acetaldehyde + CO2  (cytoplasm)
   Genes: RHTO_00098
   Note: Included by getModelFromHomology

85. acetaldehyde condensation (r_0095), EC 4.1.1.-, 4.1.1.1, 4.1.1.43, 4.1.1.74
   2 acetaldehyde -> (R)-acetoin  (cytoplasm)
   Genes: RHTO_00098
   Note: Included by getModelFromHomology

86. pyruvate decarboxylase (acetoin-forming) (r_0960), EC 4.1.1.-, 4.1.1.1, 4.1.1.43, 4.1.1.74
   acetaldehyde + H+ + pyruvate -> (R)-acetoin + CO2  (cytoplasm)
   Genes: RHTO_00098
   Note: Included by getModelFromHomology

87. alcohol dehydrogenase, (acetaldehyde to ethanol) (r_2115), EC 1.1.1.1
   acetaldehyde + H+ + NADH -> ethanol + NAD  (cytoplasm)
   Genes: RHTO_03062 or RHTO_03098
   Note: Included by getModelFromHomology

88. alcohol dehydrogenase (ethanol to acetaldehyde) (r_0163), EC 1.1.1.1
   ethanol + NAD -> acetaldehyde + H+ + NADH  (cytoplasm)
   Genes: RHTO_03062
   Note: Included by getModelFromHomology

89. acetaldehyde dehydrogenase (r_2116), EC 1.2.1.3
   acetaldehyde + H2O + NAD -> acetate + H+ + NADH  (cytoplasm)
   Genes: RHTO0S_21e01882g or RHTO_02062 or RHTO_04310 or RHTO_04425 or RHTO_05680 or RHTO_05838
   Note: Included by getModelFromHomology

90. chorismate mutase (r_0278), EC 5.4.99.5
   chorismate -> prephenate  (cytoplasm)
   Genes: RHTO_03895
   Note: Included by getModelFromHomology

91. prephenate dehydratase (r_0938), EC 4.2.1.51
   H+ + prephenate -> CO2 + H2O + keto-phenylpyruvate  (cytoplasm)
   Genes: RHTO_03474
   Note: Included by getModelFromHomology

92. pyruvate kinase (r_0962), EC 2.7.1.40
   ADP + H+ + phosphoenolpyruvate -> ATP + pyruvate  (cytoplasm)
   Genes: RHTO_01610
   Note: Included by getModelFromHomology

93. tyrosine transaminase (r_2119), EC 2.6.1.57, 2.6.1.7
   3-(4-hydroxyphenyl)pyruvate + L-alanine -> L-tyrosine + pyruvate  (cytoplasm)
   Genes: RHTO_07034
   Note: Identified by MENECO to produce biomass components

94. tryptophan transaminase (r_1056), EC 2.6.1.39, 2.6.1.57
   2-oxoglutarate + L-tryptophan -> indole-3-pyruvate + L-glutamate  (cytoplasm)
   Genes: RHTO_00143 or RHTO_07034
   Note: Identified by MENECO to produce biomass components

95. valine transaminase (r_1087), EC 2.6.1.42
   2-oxoglutarate + L-valine -> 3-methyl-2-oxobutanoate + L-glutamate  (cytoplasm)
   Genes: RHTO_05760
   Note: Included by getModelFromHomology

96. 3-methyl-2-oxobutanoate decarboxylase (r_0062), EC 4.1.1.-, 4.1.1.1, 4.1.1.43, 4.1.1.74
   3-methyl-2-oxobutanoate + H+ -> CO2 + isobutyraldehyde  (cytoplasm)
   Genes: RHTO_00098
   Note: Included by getModelFromHomology

97. aldehyde dehydrogenase (isobutyl alcohol, NAD) (r_0182), EC 1.1.1.-, 1.1.1.1, 1.1.1.284
   H+ + isobutyraldehyde + NADH -> isobutanol + NAD  (cytoplasm)
   Genes: RHTO_03062 or RHTO_03098 or RHTO_03559
   Note: Included by getModelFromHomology

98. aldehyde dehydrogenase (isobutyl alcohol, NADP) (r_0184), EC 1.1.1.2
   H+ + isobutyraldehyde + NADPH -> isobutanol + NADP(+)  (cytoplasm)
   Genes: RHTO_01922 or RHTO_01930 or RHTO_07249 or RHTO_07889
   Note: Included by getModelFromHomology

99. histidinol-phosphatase (r_0537), EC 3.1.3.15
   H2O + L-histidinol phosphate -> L-histidinol + phosphate  (cytoplasm)
   Genes: RHTO_06924
   Note: Included by getModelFromHomology

100. histidinol dehydrogenase (r_0536), EC 1.1.1.23, 3.5.4.19, 3.6.1.31
   H2O + L-histidinol + 2 NAD -> 3 H+ + L-histidine + 2 NADH  (cytoplasm)
   Genes: RHTO_00518
   Note: Included by getModelFromHomology

101. L-aminoadipate-semialdehyde dehydrogenase (NADPH) (r_0678), EC 1.2.1.31, 1.2.1.95, 2.7.8.7
   ATP + H+ + L-2-aminoadipate + NADPH -> AMP + diphosphate + L-allysine + NADP(+)  (cytoplasm)
   Genes: RHTO_01494 and RHTO_06911
   Note: Identified by MENECO to produce biomass components

102. shikimate kinase (r_0997), EC 1.1.1.25, 2.5.1.19, 2.7.1.71, 4.2.1.10, 4.2.3.4
   ATP + shikimate -> 3-phosphoshikimic acid + ADP + H+  (cytoplasm)
   Genes: RHTO_01057
   Note: Included by getModelFromHomology

103. transaldolase (r_1048), EC 2.2.1.2
   glyceraldehyde 3-phosphate + sedoheptulose 7-phosphate -> D-erythrose 4-phosphate + D-fructose 6-phosphate  (cytoplasm)
   Genes: RHTO_06955
   Note: Included by getModelFromHomology

104. transketolase 2 (r_1050), EC 2.2.1.1
   D-erythrose 4-phosphate + D-xylulose 5-phosphate -> D-fructose 6-phosphate + glyceraldehyde 3-phosphate  (cytoplasm)
   Genes: RHTO_03248 or RHTO_03251
   Note: Included by getModelFromHomology

105. phosphofructokinase (r_0886), EC 2.7.1.11
   ATP + D-fructose 6-phosphate -> ADP + D-fructose 1,6-bisphosphate + H+  (cytoplasm)
   Genes: RHTO_00494
   Note: Included by getModelFromHomology

106. fructose-bisphosphatase (r_0449), EC 3.1.3.11
   D-fructose 1,6-bisphosphate + H2O -> D-fructose 6-phosphate + phosphate  (cytoplasm)
   Genes: RHTO_03046
   Note: Included by getModelFromHomology

107. fructose-bisphosphate aldolase (r_0450), EC 4.1.2.13
   D-fructose 1,6-bisphosphate -> dihydroxyacetone phosphate + glyceraldehyde 3-phosphate  (cytoplasm)
   Genes: RHTO_03043
   Note: Included by getModelFromHomology

108. glycerol-3-phosphate dehydrogenase (NAD) (r_0491), EC 1.1.1.8
   dihydroxyacetone phosphate + H+ + NADH -> glycerol 3-phosphate + NAD  (cytoplasm)
   Genes: RHTO_02273 or RHTO_08013
   Note: Included by getModelFromHomology

109. triose-phosphate isomerase (r_1054), EC 5.3.1.1
   dihydroxyacetone phosphate -> glyceraldehyde 3-phosphate  (cytoplasm)
   Genes: RHTO_01329
   Note: Included by getModelFromHomology

110. ATP phosphoribosyltransferase (r_0225), EC 2.4.2.17
   ATP + PRPP -> 5-phosphoribosyl-ATP + diphosphate  (cytoplasm)
   Genes: RHTO_07750
   Note: Included by getModelFromHomology

111. phosphoribosyl-ATP pyrophosphatase (r_0910), EC 1.1.1.23, 3.5.4.19, 3.6.1.31
   5-phosphoribosyl-ATP + H2O -> 1-(5-phosphoribosyl)-5'-AMP + diphosphate + H+  (cytoplasm)
   Genes: RHTO_00514
   Note: Included by getModelFromHomology

112. phosphoribosyl-AMP cyclohydrolase (r_0909), EC 1.1.1.23, 3.5.4.19, 3.6.1.31
   1-(5-phosphoribosyl)-5'-AMP + H2O -> 1-(5-phospho-D-ribosyl)-5-[(5-phospho-D-ribosylamino)methylideneamino]imidazole-4-carboxamide  (cytoplasm)
   Genes: RHTO_00514
   Note: Included by getModelFromHomology

113. 1-(5-phosphoribosyl)-5-[(5-phosphoribosylamino)methylideneamino)imidazole-4-carboxamide isomerase (r_0007), EC 5.3.1.16
   1-(5-phospho-D-ribosyl)-5-[(5-phospho-D-ribosylamino)methylideneamino]imidazole-4-carboxamide -> 5-[(5-phospho-1-deoxy-D-ribulos-1-ylamino)methylideneamino]-1-(5-phospho-D-ribosyl)imidazole-4-carboxamide  (cytoplasm)
   Genes: RHTO_00551
   Note: Included by getModelFromHomology

114. Imidazole-glycerol-3-phosphate synthase (r_0563), EC 2.4.2.-, 4.1.3.-
   5-[(5-phospho-1-deoxy-D-ribulos-1-ylamino)methylideneamino]-1-(5-phospho-D-ribosyl)imidazole-4-carboxamide + L-glutamine -> AICAR + D-erythro-1-(imidazol-4-yl)glycerol 3-phosphate + H+ + L-glutamate  (cytoplasm)
   Genes: RHTO_00280
   Note: Included by getModelFromHomology

115. imidazoleglycerol-phosphate dehydratase (r_0564), EC 4.2.1.19
   D-erythro-1-(imidazol-4-yl)glycerol 3-phosphate -> 3-(imidazol-4-yl)-2-oxopropyl dihydrogen phosphate + H2O  (cytoplasm)
   Genes: RHTO_02077
   Note: Included by getModelFromHomology

116. guanine phosphoribosyltransferase (r_0527), EC 2.4.2.8
   guanine + PRPP -> diphosphate + GMP  (cytoplasm)
   Genes: RHTO_04846
   Note: Included by getModelFromHomology

117. hypoxanthine phosphoribosyltransferase (Hypoxanthine) (r_0562), EC 2.4.2.8
   hypoxanthine + PRPP -> diphosphate + IMP  (cytoplasm)
   Genes: RHTO_04846
   Note: Included by getModelFromHomology

118. phosphoribosylpyrophosphate amidotransferase (r_0915), EC 2.4.2.14
   H2O + L-glutamine + PRPP -> 5-phosphoribosylamine + diphosphate + L-glutamate  (cytoplasm)
   Genes: RHTO_02924
   Note: Included by getModelFromHomology

119. transketolase 1 (r_1049), EC 2.2.1.1
   D-xylulose 5-phosphate + ribose-5-phosphate -> glyceraldehyde 3-phosphate + sedoheptulose 7-phosphate  (cytoplasm)
   Genes: RHTO_03248 or RHTO_03251
   Note: Included by getModelFromHomology

120. phosphofructokinase (s7p) (r_0887), EC 2.7.1.11
   ATP + sedoheptulose 7-phosphate -> ADP + H+ + sedoheptulose 1,7-bisphosphate  (cytoplasm)
   Genes: RHTO_00494
   Note: Included by getModelFromHomology

121. sedoheptulose 1,7-bisphosphate D-glyceraldehyde-3-phosphate-lyase (r_0990), EC 4.1.2.13
   sedoheptulose 1,7-bisphosphate -> D-erythrose 4-phosphate + dihydroxyacetone phosphate  (cytoplasm)
   Genes: RHTO_03043
   Note: Included by getModelFromHomology

122. sedoheptulose bisphosphatase (r_2126), EC 3.1.3.37
   sedoheptulose 1,7-bisphosphate -> phosphate + sedoheptulose 7-phosphate  (cytoplasm)
   Genes: RHTO_05036
   Note: Included by getModelFromHomology

123. ribulose 5-phosphate 3-epimerase (r_0984), EC 5.1.3.1
   D-ribulose 5-phosphate -> D-xylulose 5-phosphate  (cytoplasm)
   Genes: RHTO_05984
   Note: Included by getModelFromHomology

124. isopentenyl-diphosphate D-isomerase (r_0667), EC 5.3.3.2
   isopentenyl diphosphate -> prenyl diphosphate(3-)  (cytoplasm)
   Genes: RHTO_05138
   Note: Included by getModelFromHomology

125. mevalonate kinase (ctp) (r_0736), EC 2.7.1.36
   (R)-mevalonate + CTP -> (R)-5-phosphomevalonic acid + CDP + H+  (cytoplasm)
   Genes: RHTO_02122
   Note: Identified by MENECO to produce biomass components

126. nucleoside diphosphate kinase (r_0795), EC 2.7.4.6
   ATP + CDP -> ADP + CTP  (cytoplasm)
   Genes: RHTO_03292
   Note: Included by getModelFromHomology

127. mevalonate kinase (gtp) (r_0737), EC 2.7.1.36
   (R)-mevalonate + GTP -> (R)-5-phosphomevalonic acid + GDP + H+  (cytoplasm)
   Genes: RHTO_02122
   Note: Identified by MENECO to produce biomass components

128. mevalonate kinase (UTP) (r_0738), EC 2.7.1.36
   (R)-mevalonate + UTP -> (R)-5-phosphomevalonic acid + H+ + UDP  (cytoplasm)
   Genes: RHTO_02122
   Note: Identified by MENECO to produce biomass components

129. acetyl-CoA carboxylase, reaction (r_0109), EC 6.3.4.14
   acetyl-CoA + ATP + bicarbonate -> ADP + H+ + malonyl-CoA + phosphate  (cytoplasm)
   Genes: RHTO_02161 and RHTO_02004
   Note: Identified from homology to Yarrowia lipolytica

130. malate synthase (r_0716), EC 2.3.3.9
   acetyl-CoA + glyoxylate + H2O -> (S)-malate + CoA + H+  (cytoplasm)
   Genes: RHTO_01459
   Note: Included by getModelFromHomology

131. 2-deoxy-D-arabino-heptulosonate 7-phosphate synthetase (r_0020), EC 2.5.1.54
   D-erythrose 4-phosphate + H2O + phosphoenolpyruvate -> 7-phospho-2-dehydro-3-deoxy-D-arabino-heptonic acid + phosphate  (mitochondrion)
   Genes: RHTO_02272 or RHTO_03757
   Note: Included by getModelFromHomology